# De Novo Triacylglycerol Biosynthesis TG(i-24:0/20:0/13:0) (SMP0149593, PW151262)

Organism: Mus musculus
Category: Metabolite Pathway / Metabolic
Propagated by homology from PW043617

## Description
A triglyceride (TG, triacylglycerol, TAG, or triacylglyceride) is an ester derived from glycerol and three fatty acids. Triglycerides are the main constituents of body fat in humans and other animals, as well as vegetable fat. They are also present in the blood to enable the bidirectional transference of adipose fat and blood glucose from the liver, and are a major component of human skin oils. (Wikipedia) De novo biosynthesis of triglycerides is also known as the phosphatidic acid pathway, and it is mainly associated with the liver and adipose tissue. All membrane-localized enzymes are coloured dark green in the image. First, dihydroxyacetone phosphate (or glycerone phosphate) from glycolysis is used by the cytosolic enzyme glycerol-3-phosphate dehydrogenase [NAD(+)] to synthesize sn-glycerol 3-phosphate. Second, the mitochondrial outer membrane enzyme glycerol-3-phosphate acyltransferase esterifies an acyl-group to the sn-1 position of sn-glycerol 3-phosphate to form 1-acyl-sn-glycerol 3-phosphate (lysophosphatidic acid or LPA). The next three steps are localized to the endoplasmic reticulum membrane. The enzyme 1-acyl-sn-glycerol-3-phosphate acyltransferase converts LPA into phosphatidic acid (1,2-diacyl-sn-glycerol 3-phosphate) by esterifying an acyl-group to the sn-2 position of the glycerol backbone. Next, magnesium-dependent phosphatidate phosphatase catalyzes the conversion of phosphatidic acid into diacylglycerol. Last, the enzyme diacylglycerol O-acyltransferase synthesizes triacylglycerol from diacylglycerol and a fatty acyl-CoA.

## Proteins
Glycerol-3-phosphate dehydrogenase [NAD(+)], cytoplasmic (Gpd1, P13707)

## Metabolites
Coenzyme A; DG(i-24:0/20:0/0:0); Dihydroxyacetone phosphate; Eicosanoyl-CoA; Glycerol 3-phosphate; Hydrogen Ion; Isotetracosanoyl-CoA; LysoPA(i-24:0/0:0); NAD; NADH; PA(i-24:0/20:0); Phosphate; TG(i-24:0/20:0/13:0); Tridecanoyl-CoA; Water

## Reactions among these elements
1. Dihydroxyacetone phosphate + NADH => Glycerol 3-phosphate + NAD; catalyst: Glycerol-3-phosphate dehydrogenase [NAD(+)], cytoplasmic (Gpd1)
2. Isotetracosanoyl-CoA + Glycerol 3-phosphate => Coenzyme A + LysoPA(i-24:0/0:0); catalyst: Glycerol-3-phosphate acyltransferase (Gpam)
3. LysoPA(i-24:0/0:0) + Eicosanoyl-CoA => Coenzyme A + PA(i-24:0/20:0); catalyst: 1-Acyl-sn-glycerol-3-phosphate acyltransferase
4. PA(i-24:0/20:0) + Water => DG(i-24:0/20:0/0:0) + Phosphate; catalyst: Phosphatidate phosphatase
5. DG(i-24:0/20:0/0:0) + Tridecanoyl-CoA => TG(i-24:0/20:0/13:0) + Coenzyme A; catalyst: Diacylglycerol O-acyltransferase

## References
PMID 3027100, PMID 3755721, PMID 3015943, PMID 1721057, PMID 16682971, PMID 16141072, PMID 9299423, PMID 14656967, PMID 15367102, PMID 11792863, PMID 11138012, PMID 9789033